Sphingolipid metabolism in Saccharomyces cerevisiae S288C
Subsystem of The Consensus Genome-Scale Metabolic Model of Yeast (hongzhonglu/digital_cell_course), a genome-scale metabolic model of Saccharomyces cerevisiae S288C. It holds 12 reactions and 8 genes.

- 3-ketosphinganine + H+ + NADPH -> NADP(+) + sphinganine in the endoplasmic reticulum. 3-dehydrosphinganine reductase (EC 1.1.1.102), encoded by TSC10. PMID 18296751, 9804843. model.S(602,36) curated (PR #222)
- sphinganine + tetracosanoyl-CoA -> ceramide-1 (C24) + CoA + H+ in the endoplasmic reticulum. ceramide-1 synthase (24C) (EC 2.3.1.24), encoded by LAC1 and LAG1 and LIP1. PMID 11387200, 15692566, 18296751.
- ceramide-1 (C24) + H+ + NADPH + oxygen -> ceramide-2 (C24) + H2O + NADP(+) in the endoplasmic reticulum. ceramide-1 hydroxylase (24C) (EC 1.-.-.-), encoded by SUR2. PMID 18296751, 9368039.
- hexacosanoyl-CoA + sphinganine -> ceramide-1 (C26) + CoA + H+ in the endoplasmic reticulum. ceramide-1 synthase (26C) (EC 2.3.1.24), encoded by LAC1 and LAG1 and LIP1. PMID 11387200, 15692566, 18296751. MetaNetX ID curated (PR #220) | alternative MetaNetX ID MNXR110315 (PR #220)
- ceramide-1 (C26) + H+ + NADPH + oxygen -> ceramide-2 (C26) + H2O + NADP(+) in the endoplasmic reticulum. ceramide-1 hydroxylase (26C) (EC 1.-.-.-), encoded by SUR2. PMID 18296751, 9368039.
- H+ + NADPH + oxygen + sphinganine -> H2O + NADP(+) + phytosphingosine in the endoplasmic reticulum. phytosphingosine synthesis (EC 1.-.-.-), encoded by SUR2. PMID 18296751, 9368039. MetaNetX ID curated (PR #220) | alternative MetaNetX ID MNXR110321 (PR #220)
- phytosphingosine + tetracosanoyl-CoA -> ceramide-2 (C24) + CoA + H+ in the endoplasmic reticulum. ceramide-2 synthase (24C) (EC 2.3.1.24), encoded by LAC1 and LAG1 and LIP1. PMID 11387200, 15692566, 18296751.
- hexacosanoyl-CoA + phytosphingosine -> ceramide-2 (C26) + CoA + H+ in the endoplasmic reticulum. ceramide-2 synthase (26C) (EC 2.3.1.24), encoded by LAC1 and LAG1 and LIP1. PMID 11387200, 15692566, 18296751. MetaNetX ID curated (PR #220) | alternative MetaNetX ID MNXR110323 (PR #220)
- phytosphingosine 1-phosphate -> 2-hydroxyhexadecanal + O-phosphoethanolamine in the endoplasmic reticulum. Phytosphingosine phosphate lyase (EC 4.1.2.27), encoded by DPL1. PMID 18296751, 9334171.
- sphinganine 1-phosphate -> hexadecanal + O-phosphoethanolamine in the endoplasmic reticulum. sphinganine phosphate lyase (EC 4.1.2.27), encoded by DPL1. PMID 18296751, 9334171.
- H2O + phytosphingosine 1-phosphate -> phosphate + phytosphingosine in the endoplasmic reticulum. sphingoid base-phosphate phosphatase (phytosphingosine 1-phosphate) (EC 3.1.3.-), encoded by LCB3 or YSR3. PMID 18296751, 9353337, 9419344.
- H2O + sphinganine 1-phosphate -> phosphate + sphinganine in the endoplasmic reticulum. sphingoid base-phosphate phosphatase (sphinganine 1-phosphatase) (EC 3.1.3.-), encoded by LCB3 or YSR3. PMID 18296751, 9353337, 9419344.

Genes: TSC10, SUR2, LAC1, LAG1, LIP1, DPL1, LCB3, YSR3